One subsystem of workspaceWorkingMsiModel25Aug (franciscozorrilla/Chalmers-iGEM2018), a genome-scale metabolic model of an organism or community that the file does not name: 11 reactions.
The model file names no subsystems; reactions are grouped by the subsystem or pathway that their identifiers have in BiGG, VMH, KEGG or MetaCyc, so a group may be only a fragment of its pathway.

1. dihydromethanoterin reductase
   coenzyme ferredoxin 420-2 (reduced) + 7,8-dihydromethanopterin -> coenzyme ferredoxin 420-2 (oxidized) + 5,6,7,8-tetrahydromethanopterin  (system)

2. 7,8 dihydropteroate synthase (methanopterin)
   4-(B-D-ribofuranosyl)aminobenzene 5'-phosphate + 6-hydroxymethyl-dihydropterin pyrophosphate -> Diphosphate + 7,8-dihydropterin-6-ylmethyl-4-(B-D-ribofuranosyl) aminobenzene 5'-phosphate  (system)

3. tetrahydromethanopterin synthesis reaction 9
   coenzyme ferredoxin 420-2 (reduced) + 7,8-dihydropterin-6-ylmethyl-4-(B-D-ribofuranosyl) aminobenzene 5'-phosphate -> coenzyme ferredoxin 420-2 (oxidized) + 7,8-dihydropterin-6-ylmethyl-1-(4-aminophenyl)-1-deoxy-D-ribitol 5'-phosphate  (system)

4. tetrahydromethanopterin synthesis reaction 10
   H2O + 7,8-dihydropterin-6-ylmethyl-1-(4-aminophenyl)-1-deoxy-D-ribitol 5'-phosphate -> Phosphate + 5-Phospho-alpha-D-ribose 1-diphosphate + 7,8-dihydropterin-6-ylmethyl-1-(4-aminophenyl)-1-deoxy-D-ribitol  (system)

5. tetrahydromethanopterin synthesis reaction 11
   5-Phospho-alpha-D-ribose 1-diphosphate + 7,8-dihydropterin-6-ylmethyl-1-(4-aminophenyl)-1-deoxy-D-ribitol -> Diphosphate + 7,8-dihydropterin-6-ylmethyl-1-(4-aminophenyl)-1-deoxy-5-[1-A-D-ribofuranosyl 5'-phosphate]-D-ribitol  (system)

6. tetrahydromethanopterin synthesis reaction 12
   ATP + 7,8-dihydropterin-6-ylmethyl-1-(4-aminophenyl)-1-deoxy-5-[1-A-D-ribofuranosyl 5'-phosphate]-D-ribitol -> ADP + 7,8-dihydropterin-6-ylmethyl-1-(4-aminophenyl)-1-deoxy-5-[1-A-D-ribofuranosyl 5'-diphosphate]-D-ribitol  (system)

7. tetrahydromethanopterin synthesis reaction 13
   ATP + 7,8-dihydropterin-6-ylmethyl-1-(4-aminophenyl)-1-deoxy-5-[1-A-D-ribofuranosyl 5'-diphosphate]-D-ribitol -> ADP + 7,8-dihydropterin-6-ylmethyl-1-(4-aminophenyl)-1-deoxy-5-[1-A-D-ribofuranosyl 5'-triphosphate]-D-ribitol  (system)

8. tetrahydromethanopterin synthesis reaction 14
   (S)-2-Hydroxyglutarate + 7,8-dihydropterin-6-ylmethyl-1-(4-aminophenyl)-1-deoxy-5-[1-A-D-ribofuranosyl 5'-triphosphate]-D-ribitol -> Diphosphate + didemethylated 7,8-dihydromethanopterin  (system)

9. tetrahydromethanopterin synthesis reaction 16
   S-Adenosyl-L-methionine + didemethylated 7,8-dihydromethanopterin -> S-Adenosyl-L-homocysteine + monomethylated 7,8-dihydromethanoterin  (system)

10. triaminopyrimidine triphosphate phosphomutase
   triaminopyrimidine triphosphate -> H2O + Diphosphate + 7,8-dihydronepterin 2' :3'-cyclicphosphate  (system)

11. 7,8-dihydronepterin 2' :3'-cyclicphosphate hydrolase
   H2O + 7,8-dihydronepterin 2' :3'-cyclicphosphate -> Dihydroneopterin monophosphate  (system)

Subsystem: Tetrahydramethanopterin Biosynthesis